AGORA2 Escherichia coli STEC C165 02: Fatty acid synthesis
Organism: Escherichia coli STEC C165 02
126 reactions and 9 genes.

1. 2-methylpropionyl-ACPmalonyl-[acyl-carrier-protein] C-acyltransferase (decarboxylating) (3OAS2M3), EC 2.3.1.41
   2-methylpropionyl-ACP,isobutyryl-ACP + H+ + Malonyl-[acyl-carrier protein] -> 4-methyl-3-oxo-pentanoyl-ACP + acyl carrier protein + CO2  (cytosol)
   Genes: BD21_RS08835 and BD21_RS08855

2. 4-methyl-3-oxo-pentanoyl-ACPNADP+ oxidoreductase (3OAR4M5), EC 1.1.1.100
   4-methyl-3-oxo-pentanoyl-ACP + H+ + NADPH <-> 4-methyl-3-hydroxy-pentanoyl-ACP + NADP+  (cytosol)
   Genes: BD21_RS02630 or BD21_RS08845

3. 3-methylbutanoyl-ACPmalonyl-[acyl-carrier-protein] C-acyltransferase (decarboxylating) (3OAS3M4), EC 2.3.1.41
   3-methylbutanoyl-ACP,isovaleryl-ACP + H+ + Malonyl-[acyl-carrier protein] -> 5-methyl-3-oxo-hexanoyl-ACP + acyl carrier protein + CO2  (cytosol)
   Genes: BD21_RS08835 and BD21_RS08855

4. 5-methyl-3-oxo-hexanoyl-ACPNADP+ oxidoreductase (3OAR5M6), EC 1.1.1.100
   5-methyl-3-oxo-hexanoyl-ACP + H+ + NADPH <-> 5-methyl-3-hydroxy-hexanoyl-ACP + NADP+  (cytosol)
   Genes: BD21_RS08845 or BD21_RS02630

5. 5-methyl-3-hydroxy-hexanoyl-ACP hydro-lyase (3HAD5M6), EC 4.2.1.59
   5-methyl-3-hydroxy-hexanoyl-ACP -> 5-methyl-trans-hex-2-enoyl-ACP + H2O  (cytosol)

6. 5-methyl-trans-hex-2-enoyl-ACPNAD+ oxidoreductase (A-specific) (EAR5M6x), EC 1.3.1.9
   5-methyl-trans-hex-2-enoyl-ACP + H+ + NADH -> 5-methyl-hexanoyl-ACP + NAD+  (cytosol)
   Genes: BD21_RS09870

7. 5-methyl-hexanoyl-ACPmalonyl-[acyl-carrier-protein] C-acyltransferase (decarboxylating) (3OAS5M6), EC 2.3.1.41
   5-methyl-hexanoyl-ACP + H+ + Malonyl-[acyl-carrier protein] -> 7-methyl-3-oxo-octanoyl-ACP + acyl carrier protein + CO2  (cytosol)
   Genes: BD21_RS08835 and BD21_RS08855

8. 7-methyl-3-oxo-octanoyl-ACPNADP+ oxidoreductase (3OAR7M8), EC 1.1.1.100
   7-methyl-3-oxo-octanoyl-ACP + H+ + NADPH <-> 7-methyl-3-hydroxy-octanoyl-ACP + NADP+  (cytosol)
   Genes: BD21_RS02630 or BD21_RS08845

9. 7-methyl-3-hydroxy-octanoyl-ACP hydro-lyase (3HAD7M8), EC 4.2.1.59
   7-methyl-3-hydroxy-octanoyl-ACP -> 7-methyl-trans-oct-2-enoyl-ACP + H2O  (cytosol)

10. 7-methyl-trans-oct-2-enoyl-ACPNAD+ oxidoreductase (A-specific) (EAR7M8x), EC 1.3.1.9
   7-methyl-trans-oct-2-enoyl-ACP + H+ + NADH -> 7-methyl-octanoyl-ACP + NAD+  (cytosol)
   Genes: BD21_RS09870

11. 7-methyl-octanoyl-ACPmalonyl-[acyl-carrier-protein] C-acyltransferase (decarboxylating) (3OAS7M8), EC 2.3.1.41
   7-methyl-octanoyl-ACP + H+ + Malonyl-[acyl-carrier protein] -> 9-methyl-3-oxo-decanoyl-ACP + acyl carrier protein + CO2  (cytosol)
   Genes: BD21_RS08835 and BD21_RS08855

12. 9-methyl-3-oxo-decanoyl-ACPNADP+ oxidoreductase (3OAR9M10), EC 1.1.1.100
   9-methyl-3-oxo-decanoyl-ACP + H+ + NADPH <-> 9-methyl-3-hydroxy-decanoyl-ACP + NADP+  (cytosol)
   Genes: BD21_RS02630 or BD21_RS08845

13. 9-methyl-3-hydroxy-decanoyl-ACP hydro-lyase (3HAD9M10), EC 4.2.1.59
   9-methyl-3-hydroxy-decanoyl-ACP -> 9-methyl-trans-dec-2-enoyl-ACP + H2O  (cytosol)

14. 9-methyl-trans-dec-2-enoyl-ACPNAD+ oxidoreductase (A-specific) (EAR9M10x), EC 1.3.1.9
   9-methyl-trans-dec-2-enoyl-ACP + H+ + NADH -> 9-methyl-decanoyl-ACP + NAD+  (cytosol)
   Genes: BD21_RS09870

15. 9-methyl-decanoyl-ACPmalonyl-[acyl-carrier-protein] C-acyltransferase (decarboxylating) (3OAS9M10), EC 2.3.1.41
   9-methyl-decanoyl-ACP + H+ + Malonyl-[acyl-carrier protein] -> 11-methyl-3-oxo-dodecanoyl-ACP + acyl carrier protein + CO2  (cytosol)
   Genes: BD21_RS08855 and BD21_RS08835

16. 11-methyl-3-oxo-dodecanoyl-ACPNADP+ oxidoreductase (3OAR11M12), EC 1.1.1.100
   11-methyl-3-oxo-dodecanoyl-ACP + H+ + NADPH <-> 11-methyl-3-hydroxy-dodecanoyl-ACP + NADP+  (cytosol)
   Genes: BD21_RS02630 or BD21_RS08845

17. 11-methyl-3-hydroxy-dodecanoyl-ACP hydro-lyase (3HAD11M12), EC 4.2.1.59
   11-methyl-3-hydroxy-dodecanoyl-ACP -> 11-methyl-trans-dodec-2-enoyl-ACP + H2O  (cytosol)

18. 11-methyl-trans-dodec-2-enoyl-ACPNAD+ oxidoreductase (A-specific) (EAR11M12x), EC 1.3.1.9
   11-methyl-trans-dodec-2-enoyl-ACP + H+ + NADH -> 11-methyl-dodecanoyl-ACP + NAD+  (cytosol)
   Genes: BD21_RS09870

19. 11-methyl-dodecanoyl-ACPmalonyl-[acyl-carrier-protein] C-acyltransferase (decarboxylating) (3OAS11M12), EC 2.3.1.41
   11-methyl-dodecanoyl-ACP + H+ + Malonyl-[acyl-carrier protein] -> 13-methyl-3-oxo-tetra-decanoyl-ACP + acyl carrier protein + CO2  (cytosol)
   Genes: BD21_RS08835 and BD21_RS08855

20. 13-methyl-3-oxo-tetra-decanoyl-ACPNADP+ oxidoreductase (3OAR13M14), EC 1.1.1.100
   13-methyl-3-oxo-tetra-decanoyl-ACP + H+ + NADPH <-> 13-methyl-3-hydroxy-tetra-decanoyl-ACP + NADP+  (cytosol)
   Genes: BD21_RS02630 or BD21_RS08845

21. 13-methyl-3-hydroxy-tetra-decanoyl-ACP hydro-lyase (3HAD13M14), EC 4.2.1.59
   13-methyl-3-hydroxy-tetra-decanoyl-ACP -> 13-methyl-trans-tetra-dec-2-enoyl-ACP + H2O  (cytosol)

22. 13-methyl-trans-tetra-dec-2-enoyl-ACPNAD+ oxidoreductase (A-specific) (EAR13M14x), EC 1.3.1.9
   13-methyl-trans-tetra-dec-2-enoyl-ACP + H+ + NADH -> 13-methyl-tetra-decanoyl-ACP + NAD+  (cytosol)
   Genes: BD21_RS09870

23. 13-methyl-tetra-decanoyl-ACPmalonyl-[acyl-carrier-protein] C-acyltransferase (decarboxylating) (3OAS13M14), EC 2.3.1.41
   13-methyl-tetra-decanoyl-ACP + H+ + Malonyl-[acyl-carrier protein] -> 15-methyl-3-oxo-hexa-decanoyl-ACP + acyl carrier protein + CO2  (cytosol)
   Genes: BD21_RS08855 and BD21_RS08835

24. 15-methyl-3-oxo-hexa-decanoyl-ACPNADP+ oxidoreductase (3OAR15M16), EC 1.1.1.100
   15-methyl-3-oxo-hexa-decanoyl-ACP + H+ + NADPH <-> 15-methyl-3-hydroxy-hexa-decanoyl-ACP + NADP+  (cytosol)
   Genes: BD21_RS08845 or BD21_RS02630

25. 15-methyl-3-hydroxy-hexa-decanoyl-ACP hydro-lyase (3HAD15M16), EC 4.2.1.59
   15-methyl-3-hydroxy-hexa-decanoyl-ACP -> 15-methyl-trans-hexa-dec-2-enoyl-ACP + H2O  (cytosol)

26. 15-methyl-trans-hexa-dec-2-enoyl-ACPNAD+ oxidoreductase (A-specific) (EAR15M16x), EC 1.3.1.9
   15-methyl-trans-hexa-dec-2-enoyl-ACP + H+ + NADH -> 15-methyl-hexa-decanoyl-ACP + NAD+  (cytosol)
   Genes: BD21_RS09870

27. 4-methyl-3-oxo-hexanoyl-ACPmalonyl-[acyl-carrier-protein] C-acyltransferase (decarboxylating) (3OAS4M3O6), EC 2.3.1.41
   2-methylbutanoyl-ACP,2-methylbutyryl-ACP + H+ + Malonyl-[acyl-carrier protein] -> 4-methyl-3-oxo-hexanoyl-ACP + acyl carrier protein + CO2  (cytosol)
   Genes: BD21_RS08855 and BD21_RS08835

28. 4-methyl-3-oxo-hexanoyl-ACPNADP+ oxidoreductase (3OAR4M6), EC 1.1.1.100
   4-methyl-3-oxo-hexanoyl-ACP + H+ + NADPH <-> 4-methyl-3-hydroxy-hexanoyl-ACP + NADP+  (cytosol)
   Genes: BD21_RS02630 or BD21_RS08845

29. 4-methyl-3-hydroxy-hexanoyl-ACP hydro-lyase (3HAD4M6), EC 4.2.1.59
   4-methyl-3-hydroxy-hexanoyl-ACP -> 4-methyl-trans-hex-2-enoyl-ACP + H2O  (cytosol)

30. 4-methyl-trans-hex-2-enoyl-ACPNAD+ oxidoreductase (A-specific) (EAR4M6x), EC 1.3.1.9
   4-methyl-trans-hex-2-enoyl-ACP + H+ + NADH -> 4-methyl-hexanoyl-ACP + NAD+  (cytosol)
   Genes: BD21_RS09870

31. 4-methyl-hexanoyl-ACPmalonyl-[acyl-carrier-protein] C-acyltransferase (decarboxylating) (3OAS4M6), EC 2.3.1.41
   4-methyl-hexanoyl-ACP + H+ + Malonyl-[acyl-carrier protein] -> 6-methyl-3-oxo-octanoyl-ACP + acyl carrier protein + CO2  (cytosol)
   Genes: BD21_RS08855 and BD21_RS08835

32. 6-methyl-3-oxo-octanoyl-ACPNADP+ oxidoreductase (3OAR6M8), EC 1.1.1.100
   6-methyl-3-oxo-octanoyl-ACP + H+ + NADPH <-> 6-methyl-3-hydroxy-octanoyl-ACP + NADP+  (cytosol)
   Genes: BD21_RS08845 or BD21_RS02630

33. 6-methyl-3-hydroxy-octanoyl-ACP hydro-lyase (3HAD6M8), EC 4.2.1.59
   6-methyl-3-hydroxy-octanoyl-ACP -> 6-methyl-trans-oct-2-enoyl-ACP + H2O  (cytosol)

34. 6-methyl-trans-oct-2-enoyl-ACPNAD+ oxidoreductase (A-specific) (EAR6M8x), EC 1.3.1.9
   6-methyl-trans-oct-2-enoyl-ACP + H+ + NADH -> 6-methyl-octanoyl-ACP + NAD+  (cytosol)
   Genes: BD21_RS09870

35. 6-methyl-octanoyl-ACPmalonyl-[acyl-carrier-protein] C-acyltransferase (decarboxylating) (3OAS6M8), EC 2.3.1.41
   6-methyl-octanoyl-ACP + H+ + Malonyl-[acyl-carrier protein] -> 8-methyl-3-oxo-decanoyl-ACP + acyl carrier protein + CO2  (cytosol)
   Genes: BD21_RS08855 and BD21_RS08835

36. 8-methyl-3-oxo-decanoyl-ACPNADP+ oxidoreductase (3OAR8M10), EC 1.1.1.100
   8-methyl-3-oxo-decanoyl-ACP + H+ + NADPH <-> 8-methyl-3-hydroxy-decanoyl-ACP + NADP+  (cytosol)
   Genes: BD21_RS08845 or BD21_RS02630

37. 8-methyl-3-hydroxy-decanoyl-ACP hydro-lyase (3HAD8M10), EC 4.2.1.59
   8-methyl-3-hydroxy-decanoyl-ACP -> 8-methyl-trans-dec-2-enoyl-ACP + H2O  (cytosol)

38. 8-methyl-trans-dec-2-enoyl-ACPNAD+ oxidoreductase (A-specific) (EAR8M10x), EC 1.3.1.9
   8-methyl-trans-dec-2-enoyl-ACP + H+ + NADH -> 8-methyl-decanoyl-ACP + NAD+  (cytosol)
   Genes: BD21_RS09870

39. 8-methyl-decanoyl-ACPmalonyl-[acyl-carrier-protein] C-acyltransferase (decarboxylating) (3OAS8M10), EC 2.3.1.41
   8-methyl-decanoyl-ACP + H+ + Malonyl-[acyl-carrier protein] -> 10-methyl-3-oxo-dodecanoyl-ACP + acyl carrier protein + CO2  (cytosol)
   Genes: BD21_RS08835 and BD21_RS08855

40. 10-methyl-3-oxo-dodecanoyl-ACPNADP+ oxidoreductase (3OAR10M12), EC 1.1.1.100
   10-methyl-3-oxo-dodecanoyl-ACP + H+ + NADPH <-> 10-methyl-3-hydroxy-dodecanoyl-ACP + NADP+  (cytosol)
   Genes: BD21_RS02630 or BD21_RS08845

41. 10-methyl-3-hydroxy-dodecanoyl-ACP hydro-lyase (3HAD10M12), EC 4.2.1.59
   10-methyl-3-hydroxy-dodecanoyl-ACP -> 10-methyl-trans-dodec-2-enoyl-ACP + H2O  (cytosol)

42. 10-methyl-trans-dodec-2-enoyl-ACPNAD+ oxidoreductase (A-specific) (EAR10M12x), EC 1.3.1.9
   10-methyl-trans-dodec-2-enoyl-ACP + H+ + NADH -> 10-methyl-dodecanoyl-ACP + NAD+  (cytosol)
   Genes: BD21_RS09870

43. 10-methyl-dodecanoyl-ACPmalonyl-[acyl-carrier-protein] C-acyltransferase (decarboxylating) (3OAS10M12), EC 2.3.1.41
   10-methyl-dodecanoyl-ACP + H+ + Malonyl-[acyl-carrier protein] -> 12-methyl-3-oxo-tetra-decanoyl-ACP + acyl carrier protein + CO2  (cytosol)
   Genes: BD21_RS08855 and BD21_RS08835

44. 12-methyl-3-oxo-tetra-decanoyl-ACPNADP+ oxidoreductase (3OAR12M14), EC 1.1.1.100
   12-methyl-3-oxo-tetra-decanoyl-ACP + H+ + NADPH <-> 12-methyl-3-hydroxy-tetra-decanoyl-ACP + NADP+  (cytosol)
   Genes: BD21_RS02630 or BD21_RS08845

45. 12-methyl-3-hydroxy-tetra-decanoyl-ACP hydro-lyase (3HAD12M14), EC 4.2.1.59
   12-methyl-3-hydroxy-tetra-decanoyl-ACP -> 12-methyl-trans-tetra-dec-2-enoyl-ACP + H2O  (cytosol)

46. 12-methyl-trans-tetra-dec-2-enoyl-ACPNAD+ oxidoreductase (A-specific) (EAR12M14x), EC 1.3.1.9
   12-methyl-trans-tetra-dec-2-enoyl-ACP + H+ + NADH -> 12-methyl-tetra-decanoyl-ACP + NAD+  (cytosol)
   Genes: BD21_RS09870

47. 12-methyl-tetra-decanoyl-ACPmalonyl-[acyl-carrier-protein] C-acyltransferase (decarboxylating) (3OAS12M14), EC 2.3.1.41
   12-methyl-tetra-decanoyl-ACP + H+ + Malonyl-[acyl-carrier protein] -> 14-methyl-3-oxo-hexa-decanoyl-ACP + acyl carrier protein + CO2  (cytosol)
   Genes: BD21_RS08855 and BD21_RS08835

48. 14-methyl-3-oxo-hexa-decanoyl-ACPNADP+ oxidoreductase (3OAR14M16), EC 1.1.1.100
   14-methyl-3-oxo-hexa-decanoyl-ACP + H+ + NADPH <-> 14-methyl-3-hydroxy-hexa-decanoyl-ACP + NADP+  (cytosol)
   Genes: BD21_RS02630 or BD21_RS08845

49. 14-methyl-3-hydroxy-hexa-decanoyl-ACP hydro-lyase (3HAD14M16), EC 4.2.1.59
   14-methyl-3-hydroxy-hexa-decanoyl-ACP -> 14-methyl-trans-hexa-dec-2-enoyl-ACP + H2O  (cytosol)

50. 14-methyl-trans-hexa-dec-2-enoyl-ACPNAD+ oxidoreductase (A-specific) (EAR14M16x), EC 1.3.1.9
   14-methyl-trans-hexa-dec-2-enoyl-ACP + H+ + NADH -> 14-methyl-hexa-decanoyl-ACP + NAD+  (cytosol)
   Genes: BD21_RS09870

51. 10-methyl-trans-undec-2-enoyl-ACPNAD+ oxidoreductase (A-specific) (EAR10M11x), EC 1.3.1.9
   10-methyl-trans-undec-2-enoyl-ACP + H+ + NADH -> 10-methyl-undecanoyl-ACP + NAD+  (cytosol)
   Genes: BD21_RS09870

52. 10-methyl-undecanoyl-ACPmalonyl-[acyl-carrier-protein] C-acyltransferase (decarboxylating) (3OAS10M11), EC 2.3.1.41
   10-methyl-undecanoyl-ACP + H+ + Malonyl-[acyl-carrier protein] -> 12-methyl-3-oxo-tridecanoyl-ACP + acyl carrier protein + CO2  (cytosol)
   Genes: BD21_RS08855 and BD21_RS08835

53. 12-methyl-3-oxo-tridecanoyl-ACPNADP+ oxidoreductase (3OAR12M13), EC 1.1.1.100
   12-methyl-3-oxo-tridecanoyl-ACP + H+ + NADPH <-> 12-methyl-3-hydroxy-tridecanoyl-ACP + NADP+  (cytosol)
   Genes: BD21_RS02630 or BD21_RS08845

54. 12-methyl-trans-tridec-2-enoyl-ACPNAD+ oxidoreductase (A-specific) (EAR12M13x), EC 1.3.1.9
   12-methyl-trans-tridec-2-enoyl-ACP + H+ + NADH -> 12-methyl-tridecanoyl-ACP + NAD+  (cytosol)
   Genes: BD21_RS09870

55. 12-methyl-tridecanoyl-ACPmalonyl-[acyl-carrier-protein] C-acyltransferase (decarboxylating) (3OAS12M13), EC 2.3.1.41
   12-methyl-tridecanoyl-ACP + H+ + Malonyl-[acyl-carrier protein] -> 14-methyl-3-oxo-pentadecanoyl-ACP + acyl carrier protein + CO2  (cytosol)
   Genes: BD21_RS08835 and BD21_RS08855

56. 14-methyl-3-oxo-pentadecanoyl-ACPNADP+ oxidoreductase (3OAR14M15), EC 1.1.1.100
   14-methyl-3-oxo-pentadecanoyl-ACP + H+ + NADPH <-> 14-methyl-3-hydroxy-pentadecanoyl-ACP + NADP+  (cytosol)
   Genes: BD21_RS02630 or BD21_RS08845

57. 14-methyl-trans-pentadec-2-enoyl-ACPNAD+ oxidoreductase (A-specific) (EAR14M15x), EC 1.3.1.9
   14-methyl-trans-pentadec-2-enoyl-ACP + H+ + NADH -> 14-methyl-pentadecanoyl-ACP + NAD+  (cytosol)
   Genes: BD21_RS09870

58. 4-methyl-trans-pent-2-enoyl-ACPNAD+ oxidoreductase (A-specific) (EAR4M5x), EC 1.3.1.9
   4-methyl-trans-pent-2-enoyl-ACP + H+ + NADH -> 4-methyl-pentanoyl-ACP + NAD+  (cytosol)
   Genes: BD21_RS09870

59. 4-methyl-pentanoyl-ACPmalonyl-[acyl-carrier-protein] C-acyltransferase (decarboxylating) (3OAS4M5), EC 2.3.1.41
   4-methyl-pentanoyl-ACP + H+ + Malonyl-[acyl-carrier protein] -> 6-methyl-3-oxo-heptanoyl-ACP + acyl carrier protein + CO2  (cytosol)
   Genes: BD21_RS08855 and BD21_RS08835

60. 6-methyl-3-oxo-heptanoyl-ACPNADP+ oxidoreductase (3OAR6M7), EC 1.1.1.100
   6-methyl-3-oxo-heptanoyl-ACP + H+ + NADPH <-> 6-methyl-3-hydroxy-heptanoyl-ACP + NADP+  (cytosol)
   Genes: BD21_RS02630 or BD21_RS08845

61. 6-methyl-trans-hept-2-enoyl-ACPNAD+ oxidoreductase (A-specific) (EAR6M7x), EC 1.3.1.9
   6-methyl-trans-hept-2-enoyl-ACP + H+ + NADH -> 6-methyl-heptanoyl-ACP + NAD+  (cytosol)
   Genes: BD21_RS09870

62. 6-methyl-heptanoyl-ACPmalonyl-[acyl-carrier-protein] C-acyltransferase (decarboxylating) (3OAS6M7), EC 2.3.1.41
   6-methyl-heptanoyl-ACP + H+ + Malonyl-[acyl-carrier protein] -> 8-methyl-3-oxo-nonanoyl-ACP + acyl carrier protein + CO2  (cytosol)
   Genes: BD21_RS08855 and BD21_RS08835

63. 8-methyl-3-oxo-nonanoyl-ACPNADP+ oxidoreductase (3OAR8M9), EC 1.1.1.100
   8-methyl-3-oxo-nonanoyl-ACP + H+ + NADPH <-> 8-methyl-3-hydroxy-nonanoyl-ACP + NADP+  (cytosol)
   Genes: BD21_RS08845 or BD21_RS02630

64. 8-methyl-trans-non-2-enoyl-ACPNAD+ oxidoreductase (A-specific) (EAR8M9x), EC 1.3.1.9
   8-methyl-trans-non-2-enoyl-ACP + H+ + NADH -> 8-methyl-nonanoyl-ACP + NAD+  (cytosol)
   Genes: BD21_RS09870

65. 8-methyl-nonanoyl-ACPmalonyl-[acyl-carrier-protein] C-acyltransferase (decarboxylating) (3OAS8M9), EC 2.3.1.41
   8-methyl-nonanoyl-ACP + H+ + Malonyl-[acyl-carrier protein] -> 10-methyl-3-oxo-undecanoyl-ACP + acyl carrier protein + CO2  (cytosol)
   Genes: BD21_RS08855 and BD21_RS08835

66. 10-methyl-3-oxo-undecanoyl-ACPNADP+ oxidoreductase (3OAR10M11), EC 1.1.1.100
   10-methyl-3-oxo-undecanoyl-ACP + H+ + NADPH <-> 10-methyl-3-hydroxy-undecanoyl-ACP + NADP+  (cytosol)
   Genes: BD21_RS02630 or BD21_RS08845

67. 3-hydroxyacyl-CoA dehydratase (3-hydroxyisobutyryl-CoA) (ECOAH12), EC 4.2.1.17
   2-Methylprop-2-enoyl-CoA + H2O -> (S)-3-Hydroxyisobutyryl-CoA  (cytosol)
   Genes: BD21_RS24010 or BD21_RS15640

68. 2-Methylprop-2-enoyl-CoA (2-Methylbut-2-enoyl-CoA) (ECOAH9), EC 4.2.1.17
   2-methylcrotonoyl-CoA(4-) + H2O <-> (2S,3S)-3-hydroxy-2-methylbutanoyl-CoA(4-)  (cytosol)
   Genes: BD21_RS24010 or BD21_RS15640

69. 3-hydroxyacyl-CoA dehydrogenase (2-Methylacetoacetyl-CoA) (HACD9), EC 1.1.1.35
   (2S,3S)-3-hydroxy-2-methylbutanoyl-CoA(4-) + NAD+ <-> 2-methylacetoacetyl-CoA(4-) + H+ + NADH  (cytosol)
   Genes: unknown gene and (BD21_RS15640 or BD21_RS24010)

70. Fatty-Acid- Coenzyme A Ligase (Tetradecanoate) (FACOAL140i), EC 6.2.1.3
   ATP + CoA + tetradecanoate (n-C14:0) -> AMP + Diphosphate + Tetradecanoyl-CoA (n-C14:0CoA)  (cytosol)
   Genes: BD21_RS12175

71. C160 Fatty Acid Activation (FACOAL160i), EC 6.2.1.3
   ATP + CoA + Hexadecanoate (n-C16:0) -> AMP + Palmitoyl-CoA (n-C16:0CoA) + Diphosphate  (cytosol)
   Genes: BD21_RS12175

72. Fatty-Acid- Coenzyme A Ligase (Hexadecenoate) (FACOAL161)
   ATP + CoA + Hexadecenoate (n-C16:1) <-> AMP + Hexadecenoyl-CoA (n-C16:1CoA) + Diphosphate  (cytosol)
   Genes: BD21_RS12175

73. C180 Fatty Acid Activation (FACOAL180i), EC 6.2.1.3
   ATP + CoA + octadecanoate (n-C18:0) -> AMP + Diphosphate + Stearoyl-CoA (n-C18:0CoA)  (cytosol)
   Genes: BD21_RS12175

74. C181 Fatty Acid Activation (FACOAL181i), EC 6.2.1.3
   ATP + CoA + octadecenoate (n-C18:1) -> AMP + Octadecenoyl-CoA (n-C18:1CoA) + Diphosphate  (cytosol)
   Genes: BD21_RS12175

75. fatty-acid--CoA ligase (ANTEISO15) (FACOALAI15), EC 6.2.1.3
   ATP + CoA + Fatty acid (Anteiso-C15:0) <-> fa4coa,Anteiso-C15:0 CoA Anteisopentadecanoyl-CoA + AMP + Diphosphate  (cytosol)
   Genes: BD21_RS12175

76. fatty-acid--CoA ligase (ANTEISO17) (FACOALAI17), EC 6.2.1.3
   ATP + CoA + Fatty acid (Anteiso-C17:0) <-> fa12coa,Anteiso-C17:0 CoA Anteisoheptadecanoyl-CoA + AMP + Diphosphate  (cytosol)
   Genes: BD21_RS12175

77. fatty-acid--CoA ligase (ISO14) (FACOALI14), EC 6.2.1.3
   ATP + CoA + Fatty acid (Iso-C14:0) <-> AMP + fa1coa,Iso-C14:0 CoA Isotetradecanoyl-CoA + Diphosphate  (cytosol)
   Genes: BD21_RS12175

78. fatty-acid--CoA ligase (ISO15) (FACOALI15), EC 6.2.1.3
   ATP + CoA + Fatty acid (Iso-C15:0) <-> AMP + fa3coa,Iso-C15:0 CoA Isopentadecanoyl-CoA + Diphosphate  (cytosol)
   Genes: BD21_RS12175

79. fatty-acid--CoA ligase (ISO16) (FACOALI16), EC 6.2.1.3
   ATP + CoA + Fatty acid (iso-C16:0) <-> AMP + fa6coa,Iso-C16:0 CoA Isohexadecanoyl-CoA + Diphosphate  (cytosol)
   Genes: BD21_RS12175

80. fatty-acid--CoA ligase (ISO17) (FACOALI17), EC 6.2.1.3
   ATP + CoA + Fatty acid (Iso-C17:0) <-> AMP + fa11coa, Iso-C17:0 CoA Isoheptadecanoyl-CoA + Diphosphate  (cytosol)
   Genes: BD21_RS12175

81. 3-hydroxyacyl-CoA dehydrogenase (acetoacetyl-CoA) (HACD1), EC 1.1.1.35
   Acetoacetyl-CoA + H+ + NADH <-> (S)-3-hydroxybutanoyl-CoA(4-) + NAD+  (cytosol)
   Genes: unknown gene and (BD21_RS24010 or BD21_RS15640)

82. 3-hydroxyacyl-CoA dehydratase (3-hydroxybutanoyl-CoA) (ECOAH1), EC 4.2.1.17
   (S)-3-hydroxybutanoyl-CoA(4-) <-> crotonoyl-CoA(4-) + H2O  (cytosol)
   Genes: BD21_RS24010 or BD21_RS15640

83. 3-hydroxyacyl-CoA dehydrogenase (3-oxohexanoyl-CoA) (HACD2), EC 1.1.1.35
   3-Oxohexanoyl-CoA + H+ + NADH <-> (S)-3-Hydroxyhexanoyl-CoA + NAD+  (cytosol)
   Genes: (BD21_RS24010 or BD21_RS15640) and unknown gene

84. 3-hydroxyacyl-CoA dehydrogenase (3-oxooctanoyl-CoA) (HACD3), EC 1.1.1.35
   3-Oxooctanoyl-CoA + H+ + NADH <-> (S)-3-Hydroxyoctanoyl-CoA + NAD+  (cytosol)
   Genes: (BD21_RS15640 or BD21_RS24010) and unknown gene

85. 3-hydroxyacyl-CoA dehydratase (3-hydroxyoctanoyl-CoA) (ECOAH3), EC 4.2.1.17
   (S)-3-Hydroxyoctanoyl-CoA <-> H2O + trans-Oct-2-enoyl-CoA  (cytosol)
   Genes: BD21_RS24010 or BD21_RS15640

86. 3-hydroxyacyl-CoA dehydrogenase (3-oxodecanoyl-CoA) (HACD4), EC 1.1.1.35
   3-Oxodecanoyl-CoA + H+ + NADH <-> (S)-3-Hydroxydecanoyl-CoA + NAD+  (cytosol)
   Genes: unknown gene and (BD21_RS15640 or BD21_RS24010)

87. 3-hydroxyacyl-CoA dehydratase (3-hydroxydecanoyl-CoA) (ECOAH4), EC 4.2.1.17
   (S)-3-Hydroxydecanoyl-CoA <-> trans-Dec-2-enoyl-CoA + H2O  (cytosol)
   Genes: BD21_RS15640 or BD21_RS24010

88. 3-hydroxyacyl-CoA dehydrogenase (3-oxododecanoyl-CoA) (HACD5), EC 1.1.1.35
   3-Oxododecanoyl-CoA + H+ + NADH <-> (S)-3-Hydroxydodecanoyl-CoA + NAD+  (cytosol)
   Genes: unknown gene and (BD21_RS24010 or BD21_RS15640)

89. 3-hydroxyacyl-CoA dehydratase (3-hydroxydodecanoyl-CoA) (ECOAH5), EC 4.2.1.17
   (S)-3-Hydroxydodecanoyl-CoA <-> trans-Dodec-2-enoyl-CoA + H2O  (cytosol)
   Genes: BD21_RS24010 or BD21_RS15640

90. 3-hydroxyacyl-CoA dehydrogenase (3-oxotetradecanoyl-CoA) (HACD6), EC 1.1.1.35
   3-Oxotetradecanoyl-CoA + H+ + NADH <-> (S)-3-Hydroxytetradecanoyl-CoA + NAD+  (cytosol)
   Genes: unknown gene and (BD21_RS15640 or BD21_RS24010)

91. 3-hydroxyacyl-CoA dehydratase (3-hydroxytetradecanoyl-CoA) (ECOAH6), EC 4.2.1.17
   (S)-3-Hydroxytetradecanoyl-CoA <-> H2O + trans-Tetradec-2-enoyl-CoA  (cytosol)
   Genes: BD21_RS15640 or BD21_RS24010

92. 3-hydroxyacyl-CoA dehydrogenase (3-oxohexadecanoyl-CoA) (HACD7), EC 1.1.1.35
   3-oxopalmitoyl-CoA(4-) + H+ + NADH <-> (S)-3-Hydroxyhexadecanoyl-CoA + NAD+  (cytosol)
   Genes: (BD21_RS15640 or BD21_RS24010) and unknown gene

93. 3-hydroxyacyl-CoA dehydratase (3-hydroxyhexadecanoyl-CoA) (ECOAH7), EC 4.2.1.17
   (S)-3-Hydroxyhexadecanoyl-CoA <-> H2O + trans-Hexadec-2-enoyl-CoA  (cytosol)
   Genes: BD21_RS15640 or BD21_RS24010

94. 3-hydroxyadipyl-CoA dehydrogenase (NADH) (HADPCOADH3), EC 1.1.1.35
   (3S)-3-Hydroxyadipyl-CoA + NAD+ -> H+ + NADH + 3-Oxoadipyl-CoA  (cytosol)
   Genes: (BD21_RS24010 or BD21_RS15640) and unknown gene

95. beta-ketoacyl-ACP synthase (KAS14), EC 2.3.1.41
   Acetyl-ACP + H+ + Malonyl-[acyl-carrier protein] -> acyl carrier protein + Acetoacetyl-ACP + CO2  (cytosol)
   Genes: (BD21_RS08855 and BD21_RS08835) or BD21_RS15555

96. 3-oxoacyl-[acyl-carrier-protein] reductase (n-C4:0) (3OAR40), EC 1.1.1.100
   Acetoacetyl-ACP + H+ + NADPH <-> (3R)-3-Hydroxyacyl-[acyl-carrier protein] + NADP+  (cytosol)
   Genes: BD21_RS08845 or BD21_RS02630

97. 3-hydroxyacyl-[acyl-carrier-protein] dehydratase (n-C4:0) (3HAD40), EC 4.2.1.59
   (3R)-3-Hydroxyacyl-[acyl-carrier protein] -> But-2-enoyl-[acyl-carrier protein] + H2O  (cytosol)

98. enoyl-[acyl-carrier-protein] reductase (NADH) (n-C4:0) (EAR40x), EC 1.3.1.9
   But-2-enoyl-[acyl-carrier protein] + H+ + NADH -> Butyryl-ACP (n-C4:0ACP) + NAD+  (cytosol)
   Genes: BD21_RS09870

99. 3-oxoacyl-[acyl-carrier-protein] synthase (n-C6:0) (3OAS60), EC 2.3.1.41
   Butyryl-ACP (n-C4:0ACP) + H+ + Malonyl-[acyl-carrier protein] -> 3-Oxohexanoyl-[acyl-carrier protein] + acyl carrier protein + CO2  (cytosol)
   Genes: (BD21_RS08855 and BD21_RS08835) or BD21_RS15555

100. 3-oxoacyl-[acyl-carrier-protein] reductase (n-C6:0) (3OAR60), EC 1.1.1.100
   3-Oxohexanoyl-[acyl-carrier protein] + H+ + NADPH <-> (R)-3-Hydroxyhexanoyl-[acyl-carrier protein] + NADP+  (cytosol)
   Genes: BD21_RS02630 or BD21_RS08845

101. 3-hydroxyacyl-[acyl-carrier-protein] dehydratase (n-C6:0) (3HAD60), EC 4.2.1.59
   (R)-3-Hydroxyhexanoyl-[acyl-carrier protein] -> H2O + trans-Hex-2-enoyl-[acyl-carrier protein]  (cytosol)

102. enoyl-[acyl-carrier-protein] reductase (NADH) (n-C6:0) (EAR60x), EC 1.3.1.9
   H+ + NADH + trans-Hex-2-enoyl-[acyl-carrier protein] -> Hexanoyl-ACP (n-C6:0ACP) + NAD+  (cytosol)
   Genes: BD21_RS09870

103. 3-oxoacyl-[acyl-carrier-protein] synthase (n-C8:0) (3OAS80), EC 2.3.1.41
   H+ + Hexanoyl-ACP (n-C6:0ACP) + Malonyl-[acyl-carrier protein] -> 3-Oxooctanoyl-[acyl-carrier protein] + acyl carrier protein + CO2  (cytosol)
   Genes: (BD21_RS08855 and BD21_RS08835) or BD21_RS15555

104. 3-oxoacyl-[acyl-carrier-protein] reductase (n-C8:0) (3OAR80), EC 1.1.1.100
   3-Oxooctanoyl-[acyl-carrier protein] + H+ + NADPH <-> (R)-3-Hydroxyoctanoyl-[acyl-carrier protein] + NADP+  (cytosol)
   Genes: BD21_RS02630 or BD21_RS08845

105. 3-hydroxyacyl-[acyl-carrier-protein] dehydratase (n-C8:0) (3HAD80), EC 4.2.1.59
   (R)-3-Hydroxyoctanoyl-[acyl-carrier protein] -> H2O + trans-Oct-2-enoyl-[acyl-carrier protein]  (cytosol)

106. enoyl-[acyl-carrier-protein] reductase (NADH) (n-C8:0) (EAR80x), EC 1.3.1.9
   H+ + NADH + trans-Oct-2-enoyl-[acyl-carrier protein] -> NAD+ + Octanoyl-ACP (n-C8:0ACP)  (cytosol)
   Genes: BD21_RS09870

107. 3-oxoacyl-[acyl-carrier-protein] synthase (n-C10:0) (3OAS100), EC 2.3.1.41
   H+ + Malonyl-[acyl-carrier protein] + Octanoyl-ACP (n-C8:0ACP) -> 3-Oxodecanoyl-[acyl-carrier protein] + acyl carrier protein + CO2  (cytosol)
   Genes: (BD21_RS08835 and BD21_RS08855) or BD21_RS15555

108. 3-oxoacyl-[acyl-carrier-protein] reductase (n-C10:0) (3OAR100), EC 1.1.1.100
   3-Oxodecanoyl-[acyl-carrier protein] + H+ + NADPH <-> (R)-3-Hydroxydecanoyl-[acyl-carrier protein] + NADP+  (cytosol)
   Genes: BD21_RS02630 or BD21_RS08845

109. 3-hydroxyacyl-[acyl-carrier-protein] dehydratase (n-C10:0) (3HAD100), EC 4.2.1.59
   (R)-3-Hydroxydecanoyl-[acyl-carrier protein] -> H2O + trans-Dec-2-enoyl-[acyl-carrier protein]  (cytosol)

110. enoyl-[acyl-carrier-protein] reductase (NADH) (n-C10:0) (EAR100x), EC 1.3.1.9
   H+ + NADH + trans-Dec-2-enoyl-[acyl-carrier protein] -> Decanoyl-ACP (n-C10:0ACP) + NAD+  (cytosol)
   Genes: BD21_RS09870

111. 3-oxoacyl-[acyl-carrier-protein] synthase (n-C12:0) (3OAS120), EC 2.3.1.41
   Decanoyl-ACP (n-C10:0ACP) + H+ + Malonyl-[acyl-carrier protein] -> 3-Oxododecanoyl-[acyl-carrier protein] + acyl carrier protein + CO2  (cytosol)
   Genes: (BD21_RS08835 and BD21_RS08855) or BD21_RS15555

112. 3-oxoacyl-[acyl-carrier-protein] reductase (n-C12:0) (3OAR120), EC 1.1.1.100
   3-Oxododecanoyl-[acyl-carrier protein] + H+ + NADPH <-> (R)-3-Hydroxydodecanoyl-[acyl-carrier protein] + NADP+  (cytosol)
   Genes: BD21_RS08845 or BD21_RS02630

113. 3-hydroxyacyl-[acyl-carrier-protein] dehydratase (n-C12:0) (3HAD120), EC 4.2.1.59
   (R)-3-Hydroxydodecanoyl-[acyl-carrier protein] -> H2O + trans-Dodec-2-enoyl-[acyl-carrier protein]  (cytosol)

114. enoyl-[acyl-carrier-protein] reductase (NADH) (n-C12:0) (EAR120x), EC 1.3.1.9
   H+ + NADH + trans-Dodec-2-enoyl-[acyl-carrier protein] -> Dodecanoyl-ACP (n-C12:0ACP) + NAD+  (cytosol)
   Genes: BD21_RS09870

115. 3-oxoacyl-[acyl-carrier-protein] synthase (n-C14:0) (3OAS140), EC 2.3.1.41
   Dodecanoyl-ACP (n-C12:0ACP) + H+ + Malonyl-[acyl-carrier protein] -> 3-Oxotetradecanoyl-[acyl-carrier protein] + acyl carrier protein + CO2  (cytosol)
   Genes: (BD21_RS08855 and BD21_RS08835) or BD21_RS15555

116. 3-oxoacyl-[acyl-carrier-protein] reductase (n-C14:0) (3OAR140), EC 1.1.1.100
   3-Oxotetradecanoyl-[acyl-carrier protein] + H+ + NADPH <-> (R)-3-Hydroxytetradecanoyl-[acyl-carrier protein] + NADP+  (cytosol)
   Genes: BD21_RS08845 or BD21_RS02630

117. 3-hydroxyacyl-[acyl-carrier-protein] dehydratase (n-C14:0) (3HAD140), EC 4.2.1.59
   (R)-3-Hydroxytetradecanoyl-[acyl-carrier protein] -> H2O + trans-Tetradec-2-enoyl-[acyl-carrier protein]  (cytosol)

118. enoyl-[acyl-carrier-protein] reductase (NADH) (n-C14:0) (EAR140x), EC 1.3.1.9
   H+ + NADH + trans-Tetradec-2-enoyl-[acyl-carrier protein] -> Myristoyl-ACP (n-C14:0ACP) + NAD+  (cytosol)
   Genes: BD21_RS09870

119. 3-oxoacyl-[acyl-carrier-protein] synthase (n-C16:0) (3OAS160), EC 2.3.1.41
   H+ + Malonyl-[acyl-carrier protein] + Myristoyl-ACP (n-C14:0ACP) -> 3-Oxohexadecanoyl-[acyl-carrier protein] + acyl carrier protein + CO2  (cytosol)
   Genes: (BD21_RS08855 and BD21_RS08835) or BD21_RS15555

120. 3-oxoacyl-[acyl-carrier-protein] reductase (n-C16:0) (3OAR160), EC 1.1.1.100
   3-Oxohexadecanoyl-[acyl-carrier protein] + H+ + NADPH <-> R-3-hydroxypalmitoyl-[acyl-carrier protein] + NADP+  (cytosol)
   Genes: BD21_RS02630 or BD21_RS08845

121. 3-hydroxyacyl-[acyl-carrier-protein] dehydratase (n-C16:0) (3HAD160), EC 4.2.1.59
   R-3-hydroxypalmitoyl-[acyl-carrier protein] -> H2O + trans-Hexadec-2-enoyl-[acyl-carrier protein]  (cytosol)

122. enoyl-[acyl-carrier-protein] reductase (NADH) (n-C16:0) (EAR160x), EC 1.3.1.9
   H+ + NADH + trans-Hexadec-2-enoyl-[acyl-carrier protein] -> NAD+ + Palmitoyl-ACP (n-C16:0ACP)  (cytosol)
   Genes: BD21_RS09870

123. 3-oxoacyl-[acyl-carrier-protein] synthase (n-C18:0) (3OAS180), EC 2.3.1.41
   H+ + Malonyl-[acyl-carrier protein] + Palmitoyl-ACP (n-C16:0ACP) -> 3-Oxooctadecanoyl-[acyl-carrier protein] + acyl carrier protein + CO2  (cytosol)
   Genes: BD21_RS08835 and BD21_RS08855

124. 3-oxoacyl-[acyl-carrier-protein] reductase (n-C18:0) (3OAR180), EC 1.1.1.100
   3-Oxooctadecanoyl-[acyl-carrier protein] + H+ + NADPH <-> (R)-3-Hydroxyoctadecanoyl-[acyl-carrier protein] + NADP+  (cytosol)
   Genes: BD21_RS02630 or BD21_RS08845

125. 3-hydroxyacyl-[acyl-carrier-protein] dehydratase (n-C18:0) (3HAD180), EC 4.2.1.59
   (R)-3-Hydroxyoctadecanoyl-[acyl-carrier protein] -> H2O + trans-octadec-2-enoyl-[acyl-carrier protein]  (cytosol)

126. enoyl-[acyl-carrier-protein] reductase (NADH) (n-C18:0) (EAR180x), EC 1.3.1.9
   H+ + NADH + trans-octadec-2-enoyl-[acyl-carrier protein] -> NAD+ + Octadecanoyl-ACP (n-C18:0ACP)  (cytosol)
   Genes: BD21_RS09870